Cardiolipin Biosynthesis CL(i-13:0/a-17:0/18:2(9Z,11Z)/i-20:0) (SMP0055922, PW056839)

Organism: Homo sapiens
Category: Disease

Summary:
Cardiolipin (CL) is an important component of the inner mitochondrial membrane where it constitutes about 20% of the total lipid composition. It is essential for the optimal function of numerous enzymes that are involved in mitochondrial energy metabolism. (Wikipedia) Cardiolipin biosynthesis occurs mainly in the mitochondria, but there also exists an alternative synthesis route for CDP-diacylglycerol that takes place in the endoplasmic reticulum. This second route may supplement this pathway. All membrane-localized enzymes are coloured dark green in the image. First, dihydroxyacetone phosphate (or glycerone phosphate) from glycolysis is used by the cytosolic enzyme glycerol-3-phosphate dehydrogenase [NAD(+)] to synthesize sn-glycerol 3-phosphate. Second, the mitochondrial outer membrane enzyme glycerol-3-phosphate acyltransferase esterifies an acyl-group to the sn-1 position of sn-glycerol 3-phosphate to form 1-acyl-sn-glycerol 3-phosphate (lysophosphatidic acid or LPA). Third, the enzyme 1-acyl-sn-glycerol-3-phosphate acyltransferase converts LPA into phosphatidic acid (PA or 1,2-diacyl-sn-glycerol 3-phosphate) by esterifying an acyl-group to the sn-2 position of the glycerol backbone. PA is then transferred to the inner mitochondrial membrane to continue cardiolipin synthesis. Fourth, magnesium-dependent phosphatidate cytidylyltransferase catalyzes the conversion of PA into CDP-diacylglycerol. Fifth, CDP-diacylglycerol--glycerol-3-phosphate 3-phosphatidyltransferase synthesizes phosphatidylglycerophosphate (PGP). Sixth, phosphatidylglycerophosphatase and protein-tyrosine phosphatase dephosphorylates PGP to form phosphatidylglycerol (PG). Last, cardiolipin synthase catalyzes the synthesis of cardiolipin by transferring a phosphatidyl group from a second CDP-diacylglycerol to PG. It requires a divalent metal cation cofactor. Newly synthesized cardiolipins undergo remodeling, a process carried out by the enzyme tafazzin. A mutated tafazzin gene disrupts this post-synthetic remodeling and causes Barth syndrome (BTHS), an X-linked human disease (PMID: 16973164). BTHS patients seem to lack acyl specificity and consequently, many potential cardiolipin species can exist (PMID: 16226238).

Reactions and transport:
1. NADH + Dihydroxyacetone phosphate + Hydrogen Ion => NAD + Glycerol 3-phosphate; catalysed by Glycerol-3-phosphate dehydrogenase [NAD(+)], cytoplasmic (GPD1)
2. Isotridecanoyl-CoA + Glycerol 3-phosphate => Coenzyme A + LPA(i-13:0/0:0); catalysed by Glycerol-3-phosphate acyltransferase 1, mitochondrial (GPAM)
3. Anteisoheptadecanoyl-CoA + LPA(i-13:0/0:0) => Coenzyme A + PA(i-13:0/a-17:0); catalysed by 1-acyl-sn-glycerol-3-phosphate acyltransferase epsilon (AGPAT5)
4. Cytidine triphosphate + PA(i-13:0/a-17:0) => CDP-DG(i-13:0/a-17:0) + Pyrophosphate; catalysed by Phosphatidate cytidylyltransferase 2 (CDS2); EC 2.7.7.41
5. CDP-DG(i-13:0/a-17:0) + Glycerol 3-phosphate => Cytidine monophosphate + PGP(i-13:0/a-17:0); catalysed by CDP-diacylglycerol--glycerol-3-phosphate 3-phosphatidyltransferase, mitochondrial (PGS1); EC 2.7.8.5
6. Water + PGP(i-13:0/a-17:0) => PG(i-13:0/a-17:0) + Phosphate; catalysed by Phosphatidylglycerophosphatase and protein-tyrosine phosphatase 1 (PTPMT1)
7. PG(i-13:0/a-17:0) + CDP-DG(18:2(9Z,11Z)/i-20:0) => Cytidine monophosphate + CL(i-13:0/a-17:0/18:2(9Z,11Z)/i-20:0); catalysed by Cardiolipin synthase (CRLS1)

Linked pathways:
Glycolysis via Dihydroxyacetone phosphate

Proteins:
Phosphatidate cytidylyltransferase 2 (CDS2, O95674); Cardiolipin synthase (CRLS1, Q9UJA2); CDP-diacylglycerol--glycerol-3-phosphate 3-phosphatidyltransferase, mitochondrial (PGS1, Q32NB8); Glycerol-3-phosphate acyltransferase 1, mitochondrial (GPAM, Q9HCL2); Glycerol-3-phosphate dehydrogenase [NAD(+)], cytoplasmic (GPD1, P21695); Phosphatidylglycerophosphatase and protein-tyrosine phosphatase 1 (PTPMT1, Q8WUK0); 1-acyl-sn-glycerol-3-phosphate acyltransferase epsilon (AGPAT5, Q9NUQ2)

Metabolites:
Anteisoheptadecanoyl-CoA; CDP-DG(18:2(9Z,11Z)/i-20:0); CDP-DG(i-13:0/a-17:0); CL(i-13:0/a-17:0/18:2(9Z,11Z)/i-20:0); Coenzyme A; Cytidine monophosphate; Cytidine triphosphate; Dihydroxyacetone phosphate; Glycerol 3-phosphate; Hydrogen Ion; Isotridecanoyl-CoA; LPA(i-13:0/0:0); NAD; NADH; PA(i-13:0/a-17:0); PG(i-13:0/a-17:0); PGP(i-13:0/a-17:0); Phosphate; Pyrophosphate; Water

References:
PMID 16678169, PMID 21173190, PMID 22409430, PMID 18238778, PMID 16460752, PMID 24549054, PMID 7772607, PMID 14702039, PMID 17974005